One subsystem of Path2Models BMID000000142556, a genome-scale metabolic model of Sulfolobus islandicus LAL14/1: 2 reactions and 1 gene.
The model assigns no subsystems; reactions are grouped by the KEGG pathway of their KEGG reaction, so a group may be only a fragment of its pathway. Arrows are two-way because the pipeline did not curate directions.

reaction | equation | compartment | EC | gene rule | PMID
retinol:NAD+ oxidoreductase | H(+) + NADH(2-) + retinal ⇌ all-trans-retinol + NAD(+) | intracellular | 1.1.1.1, 1.1.1.105 | SIL_RS02105 [SiL_0426] | -
retinol: NADP+ oxidoreductase | H(+) + retinal + NADPH ⇌ all-trans-retinol + NADP(+) | intracellular | 1.1.1.-, 1.1.1.105, 1.1.1.300 | SIL_RS02105 [SiL_0426] | -

Subsystem: Retinol metabolism